One subsystem of Orth2011_E.coli_MetabolicNetwork (findCP/findCPcli), a genome-scale metabolic model of Escherichia coli str. K-12 substr. MG1655: 15 reactions.

1. murein polymerizing transglycosylase
   2 Undecaprenyl-diphospho-N-acetylmuramoyl-(N-acetylglucosamine)-L-ala-D-glu-meso-2,6-diaminopimeloyl-D-ala-D-ala [cytoplasm] -> 2 H+ [cytoplasm] + 2 Undecaprenyl diphosphate [cytoplasm] + two linked disacharide pentapeptide murein units (uncrosslinked, middle of chain) [periplasm]

2. murein crosslinking transpeptidase 1A:(A2pm->D-ala) (periplasm)
   two linked disacharide pentapeptide murein units (uncrosslinked, middle of chain) -> D-Alanine + two disacharide linked murein units, pentapeptide crosslinked tetrapeptide (A2pm->D-ala) (middle of chain)  (periplasm)

3. murein D,D-carboxypeptidase (murein5px4p) (periplasm), EC 3.4.16.4
   H2O + two disacharide linked murein units, pentapeptide crosslinked tetrapeptide (A2pm->D-ala) (middle of chain) -> D-Alanine + two disacharide linked murein units, tetrapeptide corsslinked tetrapeptide (A2pm->D-ala) (middle of chain)  (periplasm)

4. murein L,D-carboxypeptidase (murein5px4p) (periplasm), EC 3.4.17.13
   H2O + two disacharide linked murein units, pentapeptide crosslinked tetrapeptide (A2pm->D-ala) (middle of chain) -> D-Alanyl-D-alanine + two disacharide linked murein units, tripeptide crosslinked tetrapeptide (A2pm->D-ala) (middle of chain)  (periplasm)

5. murein crosslinking transpeptidase 1B:(A2pm->A2pm) (periplasm)
   two linked disacharide pentapeptide murein units (uncrosslinked, middle of chain) -> D-Alanyl-D-alanine + two disacharide linked murein units, pentapeptide corsslinked tripeptide (A2pm->A2pm) (middle of chain)  (periplasm)

6. murein L,D-carboxypeptidase (murein5px3p) (periplasm), EC 3.4.17.13
   H2O + two disacharide linked murein units, pentapeptide corsslinked tripeptide (A2pm->A2pm) (middle of chain) -> D-Alanyl-D-alanine + two disacharide linked murein units, tripeptide crosslinked tripeptide (A2pm->A2pm) (middle of chain)  (periplasm)

7. murein D,D-carboxypeptidase (murein5p5p) (periplasm), EC 3.4.16.4
   H2O + two linked disacharide pentapeptide murein units (uncrosslinked, middle of chain) -> D-Alanine + two linked disacharide pentapeptide and tetrapeptide murein units (uncrosslinked, middle of chain)  (periplasm)

8. murein D,D-carboxypeptidase (murein5p4p) (periplasm), EC 3.4.16.4
   H2O + two linked disacharide pentapeptide and tetrapeptide murein units (uncrosslinked, middle of chain) -> D-Alanine + two linked disacharide tetrapeptide murein units (uncrosslinked, middle of chain)  (periplasm)

9. murein L,D-carboxypeptidase (murein4p4p) (periplasm), EC 3.4.17.13
   H2O + two linked disacharide tetrapeptide murein units (uncrosslinked, middle of chain) -> D-Alanine + two linked disacharide tetrapeptide and tripeptide murein units (uncrosslinked, middle of chain)  (periplasm)

10. murein L,D-carboxypeptidase (murein4p3p) (periplasm), EC 3.4.17.13
   H2O + two linked disacharide tetrapeptide and tripeptide murein units (uncrosslinked, middle of chain) -> D-Alanine + two linked disacharide tripeptide murein units (uncrosslinked, middle of chain)  (periplasm)

11. murein L,D-carboxypeptidase (murein5p5p) (periplasm), EC 3.4.17.13
   H2O + two linked disacharide pentapeptide murein units (uncrosslinked, middle of chain) -> D-Alanyl-D-alanine + two linked disacharide pentapeptide and tripeptide murein units (uncrosslinked, middle of chain)  (periplasm)

12. murein D,D-carboxypeptidase (murein5p3p) (periplasm), EC 3.4.16.4
   H2O + two linked disacharide pentapeptide and tripeptide murein units (uncrosslinked, middle of chain) -> D-Alanine + two linked disacharide tetrapeptide and tripeptide murein units (uncrosslinked, middle of chain)  (periplasm)

13. murein polymerizing transglycosylase 2 (three linked units)
   Undecaprenyl-diphospho-N-acetylmuramoyl-(N-acetylglucosamine)-L-ala-D-glu-meso-2,6-diaminopimeloyl-D-ala-D-ala [cytoplasm] + two linked disacharide pentapeptide murein units (uncrosslinked, middle of chain) [periplasm] -> H+ [cytoplasm] + Undecaprenyl diphosphate [cytoplasm] + three linked disacharide pentapeptide murein units (uncrosslinked, middle of chain) [periplasm]

14. murein crosslinking transpeptidase 1A:(A2pm->D-ala) (periplasm)
   three linked disacharide pentapeptide murein units (uncrosslinked, middle of chain) -> 2 D-Alanine + three disacharide linked murein units (pentapeptide crosslinked tetrapeptide (A2pm->D-ala) tetrapeptide corsslinked tetrapeptide (A2pm->D-ala)) (middle of chain)  (periplasm)

15. murein D,D-carboxypeptidase (murein5px4px4p) (periplasm), EC 3.4.16.4
   H2O + three disacharide linked murein units (pentapeptide crosslinked tetrapeptide (A2pm->D-ala) tetrapeptide corsslinked tetrapeptide (A2pm->D-ala)) (middle of chain) -> D-Alanine + three disacharide linked murein units (tetrapeptide crosslinked tetrapeptide (A2pm->D-ala) & tetrapeptide corsslinked tetrapeptide (A2pm->D-ala)) (middle of chain)  (periplasm)

Subsystem: Murein Biosynthesis